One subsystem of Path2Models BMID000000140471, a genome-scale metabolic model of Cyanothece sp. (strain PCC 7822): 8 reactions and 9 genes.
The model assigns no subsystems; reactions are grouped by the KEGG pathway of their KEGG reaction, so a group may be only a fragment of its pathway. Arrows are two-way because the pipeline did not curate directions.

- D-glycero-beta-D-manno-heptose 1,7-bisphosphate + H2O ⇌ D-glycero-beta-D-manno-heptose 1-phosphate + phosphate in the intracellular. D-glycero-beta-D-manno-heptose 1,7-bisphosphate 7-phosphohydrolase (EC 3.1.3.82), encoded by Cyan7822_2661.
- H2O + UDP-3-O-[(3R)-3-hydroxytetradecanoyl]-N-acetyl-alpha-D-glucosamine ⇌ UDP-3-O-[(3R)-3-hydroxytetradecanoyl]-D-glucosamine(1-) + acetate in the intracellular. UDP-3-O-[(3R)-3-hydroxymyristoyl]-N-acetylglucosamine amidohydrolase (EC 3.5.1.108), encoded by Cyan7822_4265 or MetaCyc_GJAC_4313_MONOMER.
- UDP-2,3-bis(3-hydroxytetradecanoyl)-D-glucosamine(2-) + holo-[acyl-carrier protein] ⇌ (3R)-3-Hydroxytetradecanoyl-[acyl-carrier protein] + UDP-3-O-[(3R)-3-hydroxytetradecanoyl]-D-glucosamine(1-) in the intracellular. (3R)-3-hydroxymyristoyl-[acyl-carrier protein]:UDP-3-O-[(3R)-3-hydroxymyristoyl]-alpha-D-glucosamine N-acetyltransferase (EC 2.3.1.191), encoded by Cyan7822_2191.
- UDP-3-O-[(3R)-3-hydroxytetradecanoyl]-N-acetyl-alpha-D-glucosamine + holo-[acyl-carrier protein] ⇌ (3R)-3-Hydroxytetradecanoyl-[acyl-carrier protein] + UDP-N-acetyl-alpha-D-glucosamine(2-) in the intracellular. (R)-3-Hydroxytetradecanoly-[acyl-carrier-protein]:UDP-N-acetyl-glucosamine 3-O-(3-hydroxytetradecanoyl)transferase (EC 2.3.1.129), encoded by Cyan7822_3226.
- H2O + D-glycero-alpha-D-manno-heptose 1,7-bisphosphate ⇌ D-glycero-alpha-D-manno-heptose 1-phosphate + phosphate in the intracellular. D-glycero-alpha-D-manno-heptose 1,7-bisphosphate 7-phosphohydrolase (EC 3.1.3.83), encoded by Cyan7822_2661.
- H(+) + lipid IVA(4-) + ADP ⇌ lipid A disaccharide + ATP in the intracellular. ATP:2,3,2',3'-tetrakis(3-hydroxytetradecanoyl)-D-glucosaminyl-beta-D-1,6-glucosaminyl-alpha-phosphate 4-O'-phosphotransferase (EC 2.7.1.130), no gene assigned.
- H(+) + lipid A disaccharide + UDP ⇌ UDP-2,3-bis(3-hydroxytetradecanoyl)-D-glucosamine(2-) + lipid X(2-) in the intracellular. UDP-2,3-bis(3-hydroxytetradecanoyl)glucosamine:2,3-bis-(3-hydroxytetradecanoyl)-alpha-D-glucosaminyl-1-phosphate 2,3-bis(3-hydroxytetradecanoyl)-glucosaminyltransferase (EC 2.4.1.182), encoded by Cyan7822_3227 or Cyan7822_5412 or MetaCyc_GJAC_5468_MONOMER or MetaCyc_GJAC_3265_MONOMER.
- 2 H(+) + lipid X(2-) + UMP(2-) ⇌ UDP-2,3-bis(3-hydroxytetradecanoyl)-D-glucosamine(2-) + H2O in the intracellular. UDP-2,3-bis[(3R)-3-hydroxymyristoyl]-alpha-D-glucosamine 2,3-bis[(3R)-3-hydroxymyristoyl]-beta-D-glucosaminyl 1-phosphate phosphohydrolase (EC 3.6.1.54), no gene assigned.

Subsystem: Lipopolysaccharide biosynthesis